Pathway: Biosynthesis of secondary metabolites - Streptococcus pyogenes NZ131 (serotype M49)
KEGG pathway soz01110
Organism: Streptococcus pyogenes NZ131 (serotype M49) (Prokaryotes > Bacteria > Bacilli > Streptococcus)
Genes are placed on KEGG's reference pathway by orthology. The organism may not use every step.
Class: Pathway map

Shikimate pathway, phosphoenolpyruvate + erythrose-4P => chorismate (module M00022, complete in this genome)
1) Phosphoenolpyruvate + D-Erythrose 4-phosphate <=> 2-Dehydro-3-deoxy-D-arabino-heptonate 7-phosphate. Phosphoenolpyruvate + D-Erythrose 4-phosphate + H2O <=> 2-Dehydro-3-deoxy-D-arabino-heptonate 7-phosphate + Orthophosphate (R01826, EC 2.5.1.54). Catalysed by 3-deoxy-7-phosphoheptulonate synthase: aroA2 (Spy49_1220).
2) 2-Dehydro-3-deoxy-D-arabino-heptonate 7-phosphate <=> 3-Dehydroquinate. 2-Dehydro-3-deoxy-D-arabino-heptonate 7-phosphate <=> 3-Dehydroquinate + Orthophosphate (R03083, EC 4.2.3.4). Catalysed by 3-dehydroquinate synthase: aroB (Spy49_1221).
3) 3-Dehydroquinate <=> 3-Dehydroshikimate. 3-Dehydroquinate <=> 3-Dehydroshikimate + H2O (R03084, EC 4.2.1.10). Catalysed by 3-dehydroquinate dehydratase I: aroD (Spy49_0634).
4) 3-Dehydroshikimate <=> Shikimate. Shikimate + NADP+ <=> 3-Dehydroshikimate + NADPH + H+ (R02413, EC 1.1.1.25). Catalysed by shikimate dehydrogenase: aroE.2 (Spy49_0450).
5) Shikimate <=> Shikimate 3-phosphate. ATP + Shikimate <=> ADP + Shikimate 3-phosphate (R02412, EC 2.7.1.71). Catalysed by shikimate kinase: aroK (Spy49_1074c).
6) Shikimate 3-phosphate <=> 5-O-(1-Carboxyvinyl)-3-phosphoshikimate. Phosphoenolpyruvate + Shikimate 3-phosphate <=> Orthophosphate + 5-O-(1-Carboxyvinyl)-3-phosphoshikimate (R03460, EC 2.5.1.19). Catalysed by 3-phosphoshikimate 1-carboxyvinyltransferase: aroA1 (Spy49_1075c).
7) 5-O-(1-Carboxyvinyl)-3-phosphoshikimate <=> Chorismate. 5-O-(1-Carboxyvinyl)-3-phosphoshikimate <=> Chorismate + Orthophosphate (R01714, EC 4.2.3.5). Catalysed by chorismate synthase: aroF (Spy49_0635).

dTDP-L-Rha biosynthesis, Glc-1P => dTDP-L-Rha (module M00793, complete in this genome)
1) D-Glucose 1-phosphate <=> dTDP-glucose. dTTP + D-Glucose 1-phosphate <=> Diphosphate + dTDP-glucose (R02328, EC 2.7.7.24). Catalysed by glucose-1-phosphate thymidylyltransferase: rmlA (Spy49_0742).
2) dTDP-glucose <=> dTDP-4-oxo-6-deoxy-D-glucose. dTDP-glucose <=> dTDP-4-oxo-6-deoxy-D-glucose + H2O (R06513, EC 4.2.1.46). Catalysed by dTDP-glucose 4,6-dehydratase: rmlB (Spy49_0745).
3) dTDP-4-oxo-6-deoxy-D-glucose <=> dTDP-4-dehydro-beta-L-rhamnose (R06514, EC 5.1.3.13). Catalysed by dTDP-4-dehydrorhamnose 3,5-epimerase: rmlC (Spy49_0744).
4) dTDP-4-dehydro-beta-L-rhamnose <=> dTDP-L-rhamnose. dTDP-L-rhamnose + NADP+ <=> dTDP-4-dehydro-beta-L-rhamnose + NADPH + H+ (R02777, EC 1.1.1.133). Catalysed by dTDP-4-dehydrorhamnose reductase: rmlD (Spy49_0611).

C10-C20 isoprenoid biosynthesis, bacteria (module M00364, complete in this genome)
1) Dimethylallyl diphosphate + Isopentenyl diphosphate <=> Geranyl diphosphate. Dimethylallyl diphosphate + Isopentenyl diphosphate <=> Diphosphate + Geranyl diphosphate (R01658, EC 2.5.1.1). Catalysed by geranylgeranyl diphosphate synthase, type II: fps (Spy49_1155c).
2) Geranyl diphosphate + Isopentenyl diphosphate <=> trans,trans-Farnesyl diphosphate. Geranyl diphosphate + Isopentenyl diphosphate <=> Diphosphate + trans,trans-Farnesyl diphosphate (R02003, EC 2.5.1.10). Catalysed by geranylgeranyl diphosphate synthase, type II: fps.
3) trans,trans-Farnesyl diphosphate + Isopentenyl diphosphate <=> Geranylgeranyl diphosphate. trans,trans-Farnesyl diphosphate + Isopentenyl diphosphate <=> Diphosphate + Geranylgeranyl diphosphate (R02061, EC 2.5.1.29). Catalysed by geranylgeranyl diphosphate synthase, type II: fps.

Cysteine biosynthesis, serine => cysteine (module M00021, complete in this genome)
1) L-Serine <=> O-Acetyl-L-serine. L-Serine + Acetyl-CoA <=> O-Acetyl-L-serine + CoA (R00586, EC 2.3.1.30). Catalysed by serine O-acetyltransferase: cysE (Spy49_1606c).
2) O-Acetyl-L-serine + Hydrogen sulfide <=> L-Cysteine. O-Acetyl-L-serine + Hydrogen sulfide <=> L-Cysteine + Acetate (R00897, EC 2.5.1.47). Catalysed by cysteine synthase: cysM (Spy49_1251).

C5 isoprenoid biosynthesis, mevalonate pathway (module M00095, partly present)
1) Acetyl-CoA <=> Acetoacetyl-CoA. 2 Acetyl-CoA <=> CoA + Acetoacetyl-CoA (R00238, EC 2.3.1.9). Catalysed by acetyl-CoA C-acetyltransferase: Spy49_0123, Spy49_0440, atoB (Spy49_1268).
2) Acetoacetyl-CoA + Acetyl-CoA <=> (S)-3-Hydroxy-3-methylglutaryl-CoA. (S)-3-Hydroxy-3-methylglutaryl-CoA + CoA <=> Acetyl-CoA + H2O + Acetoacetyl-CoA (R01978, EC 2.3.3.10). Catalysed by hydroxymethylglutaryl-CoA synthase: mvaS2 (Spy49_0695c).
3) (S)-3-Hydroxy-3-methylglutaryl-CoA <=> (R)-Mevalonate. Reaction R02082. No gene is listed for this step.
4) (R)-Mevalonate <=> (R)-5-Phosphomevalonate. ATP + (R)-Mevalonate <=> ADP + (R)-5-Phosphomevalonate (R02245, EC 2.7.1.36). Catalysed by mevalonate kinase: mvaK1 (Spy49_0690).
5) (R)-5-Phosphomevalonate <=> (R)-5-Diphosphomevalonate. ATP + (R)-5-Phosphomevalonate <=> ADP + (R)-5-Diphosphomevalonate (R03245, EC 2.7.4.2). Catalysed by phosphomevalonate kinase: mvaK2 (Spy49_0692).
6) (R)-5-Diphosphomevalonate <=> Isopentenyl diphosphate. ATP + (R)-5-Diphosphomevalonate <=> ADP + Orthophosphate + Isopentenyl diphosphate + CO2 (R01121, EC 4.1.1.33). Catalysed by diphosphomevalonate decarboxylase: mvaD (Spy49_0691).
7) Isopentenyl diphosphate <=> Dimethylallyl diphosphate (R01123, EC 5.3.3.2). Catalysed by isopentenyl-diphosphate Delta-isomerase: Spy49_0693.

Ornithine-ammonia cycle (module M00978, partly present)
1) Ammonia <=> L-Glutamine. ATP + L-Glutamate + Ammonia <=> ADP + Orthophosphate + L-Glutamine (R00253, EC 6.3.1.2). Catalysed by glutamine synthetase: glnA (Spy49_1550c).
2) L-Glutamine <=> Carbamoyl phosphate. 2 ATP + L-Glutamine + HCO3- + H2O <=> 2 ADP + Orthophosphate + L-Glutamate + Carbamoyl phosphate (R00575, EC 6.3.5.5). Catalysed by carbamoyl-phosphate synthase large subunit: carB (Spy49_0654); carbamoyl-phosphate synthase small subunit: carA (Spy49_0653).
3) Carbamoyl phosphate <=> L-Citrulline. Carbamoyl phosphate + L-Ornithine <=> Orthophosphate + L-Citrulline (R01398, EC 2.1.3.3). Catalysed by ornithine carbamoyltransferase: arcB (Spy49_1195c).
4) L-Citrulline <=> N-(L-Arginino)succinate. Reaction R01954. No gene is listed for this step.
5) N-(L-Arginino)succinate <=> L-Arginine. Reaction R01086. No gene is listed for this step.
6) L-Arginine <=> CO2 + Ammonia. Reaction R13308. No gene is listed for this step.

Further reactions
(S)-3-Hydroxy-3-methylglutaryl-CoA <=> (R)-Mevalonate. (R)-Mevalonate + CoA + 2 NAD+ <=> (S)-3-Hydroxy-3-methylglutaryl-CoA + 2 NADH + 2 H+ (R02081, EC 1.1.1.88). Catalysed by hydroxymethylglutaryl-CoA reductase: mvaS1 (Spy49_0694c).
3-Methyl-2-oxobutanoic acid <=> L-Valine. L-Valine + 2-Oxoglutarate <=> 3-Methyl-2-oxobutanoic acid + L-Glutamate (R01214, EC 2.6.1.42). Catalysed by branched-chain amino acid aminotransferase: bcaT (Spy49_0722).
(S)-3-Methyl-2-oxopentanoic acid <=> L-Isoleucine. L-Isoleucine + 2-Oxoglutarate <=> (S)-3-Methyl-2-oxopentanoic acid + L-Glutamate (R02199, EC 2.6.1.42). Catalysed by branched-chain amino acid aminotransferase: bcaT.
Glycine <=> L-Serine. 5,10-Methylenetetrahydrofolate + Glycine + H2O <=> Tetrahydrofolate + L-Serine (R00945, EC 2.1.2.1). Catalysed by glycine hydroxymethyltransferase: Spy49_0898.
Glycine <=> Ammonia. Glycine + Tetrahydrofolate + NAD+ <=> 5,10-Methylenetetrahydrofolate + Ammonia + CO2 + NADH + H+ (R01221, EC 1.4.1.27). Catalysed by dihydrolipoyl dehydrogenase: acoL (Spy49_0810).
5-Amino-6-(5'-phospho-D-ribitylamino)uracil <=> 5-Amino-6-(1-D-ribitylamino)uracil. 5-Amino-6-(5'-phospho-D-ribitylamino)uracil + H2O <=> 5-Amino-6-(1-D-ribitylamino)uracil + Orthophosphate (R07280, EC 3.1.3.104). Catalysed by 5-amino-6-(5-phospho-D-ribitylamino)uracil phosphatase: Spy49_1352, Spy49_1353.
Riboflavin <=> FMN. ATP + Riboflavin <=> ADP + FMN (R00549, EC 2.7.1.26). Catalysed by riboflavin kinase / FMN adenylyltransferase: Spy49_0992c.
FMN <=> FAD. ATP + FMN <=> Diphosphate + FAD (R00161, EC 2.7.7.2). Catalysed by riboflavin kinase / FMN adenylyltransferase: Spy49_0992c.
D-Fructose 6-phosphate <=> D-Mannose 6-phosphate. D-Mannose 6-phosphate <=> D-Fructose 6-phosphate (R00772, EC 5.3.1.8). Catalysed by mannose-6-phosphate isomerase: pmi (Spy49_1412c).
Anthraniloyl-CoA <=> 2-Methylquinolin-4-ol. Anthraniloyl-CoA + 2 Malonyl-CoA <=> 2-Methylquinolin-4-ol + 3 CO2 + 3 CoA (R12049, EC 2.3.1.-). Catalysed by acyl carrier protein: acp (Spy49_0019), acpP2 (Spy49_1368c).
L-Methionine <=> S-Adenosyl-L-methionine. Orthophosphate + Diphosphate + S-Adenosyl-L-methionine <=> ATP + L-Methionine + H2O (R00177, EC 2.5.1.6). Catalysed by S-adenosylmethionine synthetase: Spy49_0455, metK (Spy49_1083c).
Chorismate <=> Anthranilate. Chorismate + Ammonia <=> Anthranilate + Pyruvate + H2O (R00985, EC 4.1.3.27). Catalysed by anthranilate synthase component II: trpG (Spy49_1654).
Chorismate <=> Anthranilate. Chorismate + L-Glutamine <=> Anthranilate + Pyruvate + L-Glutamate (R00986, EC 4.1.3.27). Catalysed by anthranilate synthase component II: trpG.
2-Dehydropantoate <=> (R)-Pantoate. (R)-Pantoate + NADP+ <=> 2-Dehydropantoate + NADPH + H+ (R02472, EC 1.1.1.169). Catalysed by 2-dehydropantoate 2-reductase: apbA (Spy49_0671).
Chorismate <=> Prephenate (R01715, EC 5.4.99.5). Catalysed by chorismate mutase: Spy49_0556.
trans,trans-Farnesyl diphosphate <=> di-trans,poly-cis-Undecaprenyl diphosphate. trans,trans-Farnesyl diphosphate + 8 Isopentenyl diphosphate <=> di-trans,poly-cis-Undecaprenyl diphosphate + 8 Diphosphate (R06447, EC 2.5.1.31). Catalysed by undecaprenyl diphosphate synthase: uppS (Spy49_1622c).
Acyl-carrier protein + Malonyl-CoA <=> Malonyl-[acyl-carrier protein]. Malonyl-CoA + Acyl-carrier protein <=> CoA + Malonyl-[acyl-carrier protein] (R01626, EC 2.3.1.39). Catalysed by [acyl-carrier-protein] S-malonyltransferase: fabD (Spy49_1366c).
Acetyl-CoA <=> Malonyl-CoA. ATP + Acetyl-CoA + HCO3- <=> ADP + Orthophosphate + Malonyl-CoA (R00742, EC 6.4.1.2). Catalysed by acetyl-CoA carboxylase, biotin carboxylase subunit: accC (Spy49_1361c); acetyl-CoA carboxylase carboxyl transferase subunit alpha: accA (Spy49_1359c); acetyl-CoA carboxylase carboxyl transferase subunit beta: accD (Spy49_1360c); acetyl-CoA carboxylase biotin carboxyl carrier protein: accB (Spy49_1363c).
Malonyl-CoA <=> Dodecanoyl-[acyl-carrier protein]. Malonyl-CoA + Acetyl-CoA <=> Dodecanoyl-[acyl-carrier protein] (R11671). Catalysed by 3-oxoacyl-[acyl-carrier protein] reductase: Spy49_0372, fabG (Spy49_1365c); [acyl-carrier-protein] S-malonyltransferase: fabD.
Pyruvate <=> Phosphoenolpyruvate. ATP + Pyruvate <=> ADP + Phosphoenolpyruvate (R00200, EC 2.7.1.40). Catalysed by pyruvate kinase: pyk (Spy49_1017c).
Pyruvate <=> Acetyl-CoA. Pyruvate + CoA + NAD+ <=> Acetyl-CoA + CO2 + NADH + H+ (R00209, EC 1.2.1.104). Catalysed by pyruvate dehydrogenase E1 component subunit alpha: acoA (Spy49_0807); pyruvate dehydrogenase E1 component subunit beta: acoB (Spy49_0808); dihydrolipoyl dehydrogenase: acoL; pyruvate dehydrogenase E2 component (dihydrolipoyllysine-residue acetyltransferase): acoC (Spy49_0809).
Dimethylallyl diphosphate <=> tRNA containing 6-isopentenyladenosine. Dimethylallyl diphosphate + tRNA adenine <=> Diphosphate + tRNA containing 6-isopentenyladenosine (R01122, EC 2.5.1.75). Catalysed by tRNA dimethylallyltransferase: miaA (Spy49_0730).
Diacetyl <=> (S)-Acetoin. Diacetyl + NADH + H+ <=> (S)-Acetoin + NAD+ (R09078, EC 1.1.1.304). Catalysed by meso-butanediol dehydrogenase / (S,S)-butanediol dehydrogenase / diacetyl reductase: Spy49_0540.
L-Valine <=> 3-Methyl-2-oxobutanoic acid. L-Valine + Pyruvate <=> 3-Methyl-2-oxobutanoic acid + L-Alanine (R01215, EC 2.6.1.66). Catalysed by alanine-synthesizing transaminase: Spy49_1388c.
2-Oxoglutarate <=> Succinyl-CoA. 2-Oxoglutarate + CoA + NAD+ <=> Succinyl-CoA + CO2 + NADH + H+ (R08549, EC 1.2.1.105). Catalysed by dihydrolipoyl dehydrogenase: acoL.
L-Glutamate <=> L-Glutamyl 5-phosphate. ATP + L-Glutamate <=> ADP + L-Glutamyl 5-phosphate (R00239, EC 2.7.2.11). Catalysed by glutamate 5-kinase: proB (Spy49_1296c).
3-Phospho-D-glycerate <=> 3-Phospho-D-glyceroyl phosphate. ATP + 3-Phospho-D-glycerate <=> ADP + 3-Phospho-D-glyceroyl phosphate (R01512, EC 2.7.2.3). Catalysed by phosphoglycerate kinase: pgk (Spy49_1553c).
L-Serine <=> Pyruvate. L-Serine <=> Pyruvate + Ammonia (R00220, EC 4.3.1.17). Catalysed by L-serine dehydratase: sdhB (Spy49_1794), sdhA (Spy49_1795).
L-Cystathionine <=> L-Homocysteine. L-Cystathionine + H2O <=> L-Homocysteine + Ammonia + Pyruvate (R01286, EC 4.4.1.13). Catalysed by cysteine-S-conjugate beta-lyase: metB (Spy49_0151).
2-Oxo-5-methylthiopentanoic acid <=> Homomethionine. 2-Oxo-5-methylthiopentanoic acid + L-Amino acid <=> Homomethionine + 2-Oxo acid (R08622, EC 2.6.1.-). Catalysed by branched-chain amino acid aminotransferase: bcaT.
D-Glycerate <=> 2-Phospho-D-glycerate. D-Glycerate + ATP <=> 2-Phospho-D-glycerate + ADP (R08572, EC 2.7.1.165). Catalysed by glycerate 2-kinase: Spy49_1571c.
2-Phospho-D-glycerate <=> Phosphoenolpyruvate. 2-Phospho-D-glycerate <=> Phosphoenolpyruvate + H2O (R00658, EC 4.2.1.11). Catalysed by enolase 1/2/3: eno (Spy49_0563).
2-Phospho-D-glycerate <=> 3-Phospho-D-glycerate (R01518, EC 5.4.2.11). Catalysed by 2,3-bisphosphoglycerate-dependent phosphoglycerate mutase: gpmA (Spy49_1143c).
Ammonia <=> Carbamoyl phosphate. ATP + Ammonia + HCO3- <=> ADP + Carbamoyl phosphate + H2O (R00150, EC 2.7.2.2). Catalysed by carbamate kinase: arcC (Spy49_1192c).
Ammonia <=> L-Glutamine. L-Glutamine + H2O <=> L-Glutamate + Ammonia (R00256, EC 6.3.5.5). Catalysed by carbamoyl-phosphate synthase large subunit: carB; carbamoyl-phosphate synthase small subunit: carA.
L-Proline <=> (S)-1-Pyrroline-5-carboxylate. L-Proline + NAD+ <=> (S)-1-Pyrroline-5-carboxylate + NADH + H+ (R01248, EC 1.5.1.2). Catalysed by pyrroline-5-carboxylate reductase: proC (Spy49_0100).
L-Proline <=> (S)-1-Pyrroline-5-carboxylate. L-Proline + NADP+ <=> (S)-1-Pyrroline-5-carboxylate + NADPH + H+ (R01251, EC 1.5.1.2). Catalysed by pyrroline-5-carboxylate reductase: proC.
ATP + Glycerol <=> ADP + sn-Glycerol 3-phosphate (R00847, EC 2.7.1.30). Catalysed by glycerol kinase: glpK (Spy49_1307c).
Links Glycerol and Glycerone. Glycerol + NAD+ <=> Glycerone + NADH + H+ (R01034, EC 1.1.1.6). Catalysed by glycerol dehydrogenase: gldA (Spy49_1695c).
Phosphatidate <=> CDP-diacylglycerol. CTP + Phosphatidate <=> Diphosphate + CDP-diacylglycerol (R01799, EC 2.7.7.41). Catalysed by phosphatidate cytidylyltransferase: cdsA (Spy49_1621c).
Phosphatidate <=> 1-Acyl-sn-glycerol 3-phosphate. Phosphatidate + CoA <=> 1-Acyl-sn-glycerol 3-phosphate + Acyl-CoA (R02241, EC 2.3.1.51). Catalysed by 1-acyl-sn-glycerol-3-phosphate acyltransferase: Spy49_1127c.
1,2-Diacyl-sn-glycerol <=> Phosphatidate. ATP + 1,2-Diacyl-sn-glycerol <=> ADP + Phosphatidate (R02240, EC 2.7.1.107). Catalysed by diacylglycerol kinase (ATP): Spy49_0581.
L-Glutamate 5-semialdehyde <=> L-Glutamyl 5-phosphate. L-Glutamate 5-semialdehyde + Orthophosphate + NADP+ <=> L-Glutamyl 5-phosphate + NADPH + H+ (R03313, EC 1.2.1.41). Catalysed by glutamate-5-semialdehyde dehydrogenase: proA (Spy49_1295c).
sn-Glycerol 3-phosphate <=> Glycerone phosphate. sn-Glycerol 3-phosphate + NAD+ <=> Glycerone phosphate + NADH + H+ (R00842, EC 1.1.1.94). Catalysed by glycerol-3-phosphate dehydrogenase (NAD(P)+): gpdA (Spy49_0192c).
sn-Glycerol 3-phosphate <=> Glycerone phosphate. sn-Glycerol 3-phosphate + NADP+ <=> Glycerone phosphate + NADPH + H+ (R00844, EC 1.1.1.94). Catalysed by glycerol-3-phosphate dehydrogenase (NAD(P)+): gpdA.
sn-Glycerol 3-phosphate <=> Glycerone phosphate. sn-Glycerol 3-phosphate + Oxygen <=> Glycerone phosphate + Hydrogen peroxide (R00846, EC 1.1.3.21). Catalysed by alpha-glycerophosphate oxidase: glpO (Spy49_1306c).
sn-Glycerol 3-phosphate <=> 1-Acyl-sn-glycerol 3-phosphate. Acyl phosphate + sn-Glycerol 3-phosphate <=> 1-Acyl-sn-glycerol 3-phosphate + Orthophosphate (R12241, EC 2.3.1.275). Catalysed by acyl phosphate:glycerol-3-phosphate acyltransferase: Spy49_0719c.
D-Ribulose 5-phosphate <=> D-Xylulose 5-phosphate (R01529, EC 5.1.3.1). Catalysed by ribulose-phosphate 3-epimerase: rpe (Spy49_0224).
D-Fructose 6-phosphate <=> D-Fructose 1,6-bisphosphate. ATP + D-Fructose 6-phosphate <=> ADP + D-Fructose 1,6-bisphosphate (R00756, EC 2.7.1.11). Catalysed by 6-phosphofructokinase 1: pfk (Spy49_1018c).
D-Fructose 1,6-bisphosphate <=> Glycerone phosphate + D-Glyceraldehyde 3-phosphate (R01068, EC 4.1.2.13). Catalysed by fructose-bisphosphate aldolase, class II: fba (Spy49_1559c).
D-Glyceraldehyde 3-phosphate <=> Glycerone phosphate (R01015, EC 5.3.1.1). Catalysed by triosephosphate isomerase (TIM): tpi (Spy49_0516).
D-Glyceraldehyde 3-phosphate <=> 3-Phospho-D-glyceroyl phosphate. D-Glyceraldehyde 3-phosphate + Orthophosphate + NAD+ <=> 3-Phospho-D-glyceroyl phosphate + NADH + H+ (R01061, EC 1.2.1.12). Catalysed by glyceraldehyde 3-phosphate dehydrogenase (phosphorylating): plr (Spy49_0234).
D-Glyceraldehyde 3-phosphate + D-Fructose 6-phosphate <=> D-Erythrose 4-phosphate + D-Xylulose 5-phosphate. D-Fructose 6-phosphate + D-Glyceraldehyde 3-phosphate <=> D-Erythrose 4-phosphate + D-Xylulose 5-phosphate (R01067, EC 2.2.1.1). Catalysed by transketolase: tkt (Spy49_1300c).
D-Glyceraldehyde 3-phosphate + Sedoheptulose 7-phosphate <=> D-Xylulose 5-phosphate + D-Ribose 5-phosphate. Sedoheptulose 7-phosphate + D-Glyceraldehyde 3-phosphate <=> D-Ribose 5-phosphate + D-Xylulose 5-phosphate (R01641, EC 2.2.1.1). Catalysed by transketolase: tkt.
D-Ribose 5-phosphate <=> 5-Phospho-alpha-D-ribose 1-diphosphate. ATP + D-Ribose 5-phosphate <=> AMP + 5-Phospho-alpha-D-ribose 1-diphosphate (R01049, EC 2.7.6.1). Catalysed by ribose-phosphate pyrophosphokinase: prsA (Spy49_0016), prs (Spy49_0875c).
D-Ribose 5-phosphate <=> D-Ribulose 5-phosphate (R01056, EC 5.3.1.6). Catalysed by ribose 5-phosphate isomerase A: rpiA (Spy49_0704).
D-Glyceraldehyde 3-phosphate + Sedoheptulose 7-phosphate <=> D-Erythrose 4-phosphate + D-Fructose 6-phosphate. Sedoheptulose 7-phosphate + D-Glyceraldehyde 3-phosphate <=> D-Erythrose 4-phosphate + D-Fructose 6-phosphate (R08575, EC 2.2.1.2). Catalysed by transaldolase: tal (Spy49_1301c), Spy49_1609c.
2-Oxoadipate <=> Glutaryl-CoA. 2-Oxoadipate + CoA + NAD+ <=> Glutaryl-CoA + CO2 + NADH + H+ (R01933, EC 1.2.1.-). Catalysed by dihydrolipoyl dehydrogenase: acoL.
L-Arginine <=> L-Citrulline. L-Arginine + H2O <=> L-Citrulline + Ammonia (R00552, EC 3.5.3.6). Catalysed by arginine deiminase: arcA (Spy49_1197c).
D-Glucose 1-phosphate <=> alpha-D-Glucose 6-phosphate (R00959, EC 5.4.2.2). Catalysed by phosphoglucomutase: pgmA (Spy49_0970), Spy49_1159c.
alpha-D-Glucose 6-phosphate <=> beta-D-Glucose 6-phosphate (R02739, EC 5.3.1.9). Catalysed by glucose-6-phosphate isomerase: pgi (Spy49_0188).
alpha-D-Glucose 6-phosphate <=> beta-D-Fructose 6-phosphate (R02740, EC 5.3.1.9). Catalysed by glucose-6-phosphate isomerase: pgi.
alpha-D-Glucose 6-phosphate <=> D-Fructose 6-phosphate (R13199, EC 5.3.1.9). Catalysed by glucose-6-phosphate isomerase: pgi.
D-Glucose 1-phosphate <=> D-Glucose 6-phosphate (R08639, EC 5.4.2.2). Catalysed by phosphoglucomutase: pgmA, Spy49_1159c.
D-Glucose 6-phosphate <=> D-Glucose. ATP + D-Glucose <=> ADP + D-Glucose 6-phosphate (R00299, EC 2.7.1.2). Catalysed by glucokinase: Spy49_1181c.
D-Glucose 6-phosphate <=> D-Fructose 6-phosphate (R00771, EC 5.3.1.9). Catalysed by glucose-6-phosphate isomerase: pgi.
1D-myo-Inositol 3-phosphate <=> myo-Inositol. 1D-myo-Inositol 3-phosphate + H2O <=> myo-Inositol + Orthophosphate (R01187, EC 3.1.3.25). Catalysed by myo-inositol-1(or 4)-monophosphatase: Spy49_0989c.
Starch <=> D-Glucose 1-phosphate. Starch + Orthophosphate <=> Amylose + D-Glucose 1-phosphate (R02111, EC 2.4.1.1). Catalysed by glycogen phosphorylase: glgP (Spy49_1025c); 4-alpha-glucanotransferase: malQ (Spy49_1026c).
Aminofructose 6-phosphate <=> Iminoerythrose 4-phosphate. Aminofructose 6-phosphate + D-Ribose 5-phosphate <=> Iminoerythrose 4-phosphate + Sedoheptulose 7-phosphate (R06590, EC 2.2.1.1). Catalysed by transketolase: tkt.
AMP <=> ADP. ATP + AMP <=> 2 ADP (R00127, EC 2.7.4.3). Catalysed by adenylate kinase: adk (Spy49_0069).
IMP <=> 1-(5'-Phosphoribosyl)-5-formamido-4-imidazolecarboxamide. IMP + H2O <=> 1-(5'-Phosphoribosyl)-5-formamido-4-imidazolecarboxamide (R01127, EC 3.5.4.10). Catalysed by phosphoribosylaminoimidazolecarboxamide formyltransferase / IMP cyclohydrolase: purH (Spy49_0025).
IMP <=> Xanthosine 5'-phosphate. IMP + NAD+ + H2O <=> Xanthosine 5'-phosphate + NADH + H+ (R01130, EC 1.1.1.205). Catalysed by IMP dehydrogenase: guaB (Spy49_1812c).
Xanthosine 5'-phosphate <=> Xanthine. Xanthosine 5'-phosphate + Diphosphate <=> Xanthine + 5-Phospho-alpha-D-ribose 1-diphosphate (R02142, EC 2.4.2.22, 2.4.2.8). Catalysed by hypoxanthine phosphoribosyltransferase: hpt (Spy49_0012); xanthine phosphoribosyltransferase: xpt (Spy49_0887).
Xanthosine 5'-phosphate <=> Xanthosine. Xanthosine 5'-phosphate + H2O <=> Xanthosine + Orthophosphate (R02719, EC 3.1.3.5). Catalysed by 5'-nucleotidase: Spy49_0686c.
Xanthosine <=> Xanthine. Xanthosine + Orthophosphate <=> Xanthine + alpha-D-Ribose 1-phosphate (R02297, EC 2.4.2.1). Catalysed by purine-nucleoside phosphorylase: punA (Spy49_0707); purine-nucleoside phosphorylase: deoD2 (Spy49_0708).
L-Asparagine <=> L-Aspartate. ATP + L-Aspartate + Ammonia <=> AMP + Diphosphate + L-Asparagine (R00483, EC 6.3.1.1). Catalysed by aspartate--ammonia ligase: asnA (Spy49_1191c).
L-Asparagine <=> L-Aspartate. L-Asparagine + H2O <=> L-Aspartate + Ammonia (R00485, EC 3.5.1.1). Catalysed by L-asparaginase: asnB (Spy49_1391).
(S)-Lactate <=> Pyruvate. (S)-Lactate + NAD+ <=> Pyruvate + NADH + H+ (R00703, EC 1.1.1.27). Catalysed by L-lactate dehydrogenase: ldh (Spy49_0904c).
Ethanol <=> Acetaldehyde. Ethanol + NAD+ <=> Acetaldehyde + NADH + H+ (R00754, EC 1.1.1.1). Catalysed by acetaldehyde dehydrogenase / alcohol dehydrogenase: adhE (Spy49_0038); alcohol dehydrogenase, propanol-preferring: adhP (Spy49_0039).
5-Phosphoribosylamine <=> 5-Phospho-alpha-D-ribose 1-diphosphate. 5-Phosphoribosylamine + Diphosphate + L-Glutamate <=> L-Glutamine + 5-Phospho-alpha-D-ribose 1-diphosphate + H2O (R01072, EC 2.4.2.14). Catalysed by amidophosphoribosyltransferase: purF (Spy49_0022).
L-Leucine <=> 4-Methyl-2-oxopentanoate. L-Leucine + 2-Oxoglutarate <=> 4-Methyl-2-oxopentanoate + L-Glutamate (R01090, EC 2.6.1.42). Catalysed by branched-chain amino acid aminotransferase: bcaT.
beta-D-Glucose <=> beta-D-Glucose 6-phosphate. ATP + beta-D-Glucose <=> ADP + beta-D-Glucose 6-phosphate (R01600, EC 2.7.1.2). Catalysed by glucokinase: Spy49_1181c.
Apo-[acyl-carrier protein] <=> Acyl-carrier protein. CoA + Apo-[acyl-carrier protein] <=> Adenosine 3',5'-bisphosphate + Acyl-carrier protein (R01625, EC 2.7.8.7). Catalysed by holo-[acyl-carrier protein] synthase: acpS (Spy49_1409c).
alpha-D-Glucose <=> alpha-D-Glucose 6-phosphate. ATP + alpha-D-Glucose <=> ADP + alpha-D-Glucose 6-phosphate (R01786, EC 2.7.1.2). Catalysed by glucokinase: Spy49_1181c.
(R,R)-Butane-2,3-diol <=> (R)-Acetoin. (R,R)-Butane-2,3-diol + NAD+ <=> (R)-Acetoin + NADH + H+ (R02946, EC 1.1.1.4). Catalysed by meso-butanediol dehydrogenase / (S,S)-butanediol dehydrogenase / diacetyl reductase: Spy49_0540.
(S,S)-Butane-2,3-diol <=> (S)-Acetoin. (S,S)-Butane-2,3-diol + NAD+ <=> (S)-Acetoin + NADH + H+ (R03707, EC 1.1.1.76). Catalysed by meso-butanediol dehydrogenase / (S,S)-butanediol dehydrogenase / diacetyl reductase: Spy49_0540.
5-Phosphoribosylamine <=> 5'-Phosphoribosylglycinamide. ATP + 5-Phosphoribosylamine + Glycine <=> ADP + Orthophosphate + 5'-Phosphoribosylglycinamide (R04144, EC 6.3.4.13). Catalysed by phosphoribosylamine---glycine ligase: purD (Spy49_0027).
5'-Phosphoribosylglycinamide <=> 5'-Phosphoribosyl-N-formylglycinamide. 10-Formyltetrahydrofolate + 5'-Phosphoribosylglycinamide <=> Tetrahydrofolate + 5'-Phosphoribosyl-N-formylglycinamide (R04325, EC 2.1.2.2). Catalysed by phosphoribosylglycinamide formyltransferase 1: purN (Spy49_0024).
5'-Phosphoribosyl-N-formylglycinamide <=> 2-(Formamido)-N1-(5'-phosphoribosyl)acetamidine. ATP + 5'-Phosphoribosyl-N-formylglycinamide + L-Glutamine + H2O <=> ADP + Orthophosphate + 2-(Formamido)-N1-(5'-phosphoribosyl)acetamidine + L-Glutamate (R04463, EC 6.3.5.3). Catalysed by phosphoribosylformylglycinamidine synthase: purL (Spy49_0021).
2-(Formamido)-N1-(5'-phosphoribosyl)acetamidine <=> Aminoimidazole ribotide. ATP + 2-(Formamido)-N1-(5'-phosphoribosyl)acetamidine <=> ADP + Orthophosphate + Aminoimidazole ribotide (R04208, EC 6.3.3.1). Catalysed by phosphoribosylformylglycinamidine cyclo-ligase: purM (Spy49_0023).
Aminoimidazole ribotide <=> 5-Carboxyamino-1-(5-phospho-D-ribosyl)imidazole. ATP + Aminoimidazole ribotide + HCO3- <=> ADP + Orthophosphate + 5-Carboxyamino-1-(5-phospho-D-ribosyl)imidazole (R07404, EC 6.3.4.18). Catalysed by 5-(carboxyamino)imidazole ribonucleotide synthase: purK (Spy49_0029).
5-Carboxyamino-1-(5-phospho-D-ribosyl)imidazole <=> 1-(5-Phospho-D-ribosyl)-5-amino-4-imidazolecarboxylate (R07405, EC 5.4.99.18). Catalysed by 5-(carboxyamino)imidazole ribonucleotide mutase: purE (Spy49_0028).
1-(5-Phospho-D-ribosyl)-5-amino-4-imidazolecarboxylate <=> 1-(5'-Phosphoribosyl)-5-amino-4-(N-succinocarboxamide)-imidazole. ATP + 1-(5-Phospho-D-ribosyl)-5-amino-4-imidazolecarboxylate + L-Aspartate <=> ADP + Orthophosphate + 1-(5'-Phosphoribosyl)-5-amino-4-(N-succinocarboxamide)-imidazole (R04591, EC 6.3.2.6). Catalysed by phosphoribosylaminoimidazole-succinocarboxamide synthase: purC (Spy49_0020).
1-(5'-Phosphoribosyl)-5-amino-4-(N-succinocarboxamide)-imidazole <=> 1-(5'-Phosphoribosyl)-5-amino-4-imidazolecarboxamide. 1-(5'-Phosphoribosyl)-5-amino-4-(N-succinocarboxamide)-imidazole <=> Fumarate + 1-(5'-Phosphoribosyl)-5-amino-4-imidazolecarboxamide (R04559, EC 4.3.2.2). Catalysed by adenylosuccinate lyase: purB (Spy49_0031).
1-(5'-Phosphoribosyl)-5-amino-4-imidazolecarboxamide <=> 1-(5'-Phosphoribosyl)-5-formamido-4-imidazolecarboxamide. 10-Formyltetrahydrofolate + 1-(5'-Phosphoribosyl)-5-amino-4-imidazolecarboxamide <=> Tetrahydrofolate + 1-(5'-Phosphoribosyl)-5-formamido-4-imidazolecarboxamide (R04560, EC 2.1.2.3). Catalysed by phosphoribosylaminoimidazolecarboxamide formyltransferase / IMP cyclohydrolase: purH.
meso-2,3-Butanediol <=> (R)-Acetoin. meso-2,3-Butanediol + NAD+ <=> (R)-Acetoin + NADH + H+ (R10505, EC 1.1.1.-). Catalysed by meso-butanediol dehydrogenase / (S,S)-butanediol dehydrogenase / diacetyl reductase: Spy49_0540.
Links Sinigrin and Sinigrin-6-phosphate. Sinigrin + Protein N(pi)-phospho-L-histidine <=> Sinigrin-6-phosphate + Protein histidine (R13791, EC 2.7.1.-). Catalysed by beta-glucoside PTS system EIICBA component: Spy49_0485.
UDP-glucose <=> D-Glucose 1-phosphate. UTP + D-Glucose 1-phosphate <=> Diphosphate + UDP-glucose (R00289, EC 2.7.7.9). Catalysed by UTP--glucose-1-phosphate uridylyltransferase: hasC.2 (Spy49_0191c), hasC (Spy49_1808).
D-Fructose <=> D-Fructose 6-phosphate. ATP + D-Fructose <=> ADP + D-Fructose 6-phosphate (R00760, EC 2.7.1.4). Catalysed by fructokinase: scrK (Spy49_1413c).
Sucrose <=> D-Fructose. Sucrose + H2O <=> D-Fructose + D-Glucose (R00801, EC 3.2.1.26). Catalysed by beta-fructofuranosidase: scrB (Spy49_1416).
Enzyme N6-(dihydrolipoyl)lysine + NAD+ <=> Enzyme N6-(lipoyl)lysine + NADH + H+ (R07618, EC 1.8.1.4). Catalysed by dihydrolipoyl dehydrogenase: acoL.
Sinigrin-6-phosphate + H2O <=> Allyl isothiocyanate + Sulfate + D-Glucose 6-phosphate (R13792, EC 3.2.1.86). Catalysed by 6-phospho-beta-glucosidase: bglA (Spy49_0487), Spy49_1049c, Spy49_1235c.

Other genes on the map
Spy49_0018: Fatty acid/phospholipid synthesis protein plsX [K03621; EC 2.3.1.274]

Modules complete in this genome
Cysteine biosynthesis, serine => cysteine (M00021)
Shikimate pathway, phosphoenolpyruvate + erythrose-4P => chorismate (M00022)
C10-C20 isoprenoid biosynthesis, bacteria (M00364)
dTDP-L-Rha biosynthesis, Glc-1P => dTDP-L-Rha (M00793)

Related pathways
Glycolysis / Gluconeogenesis; Citrate cycle (TCA cycle); Pentose phosphate pathway; Ascorbate and aldarate metabolism; Arginine biosynthesis; Purine metabolism; Alanine, aspartate and glutamate metabolism; Glycine, serine and threonine metabolism; Cysteine and methionine metabolism; Valine, leucine and isoleucine degradation; Valine, leucine and isoleucine biosynthesis; Carbapenem biosynthesis; Histidine metabolism; Tryptophan metabolism; Phenylalanine, tyrosine and tryptophan biosynthesis; Cyanoamino acid metabolism; Starch and sucrose metabolism; Streptomycin biosynthesis; Polyketide sugar unit biosynthesis; Acarbose and validamycin biosynthesis; Glycerophospholipid metabolism; Glyoxylate and dicarboxylate metabolism; Butanoate metabolism; Riboflavin metabolism; Pantothenate and CoA biosynthesis; Terpenoid backbone biosynthesis; Biosynthesis of various plant secondary metabolites
